Path2Models BMID000000140368: Pyruvate metabolism
Organism: Chlamydia trachomatis serovar B (strain TZ1A828/OT)
23 reactions and 23 genes.
The model assigns no subsystems; reactions are grouped by the KEGG pathway of their KEGG reaction, so a group may be only a fragment of its pathway. Arrows are two-way because the pipeline did not curate directions.

1. Acetyl-CoA:carbon-dioxide ligase (ADP-forming) (MNXR358_i), EC 6.4.1.2
   H(+) + malonyl-CoA(5-) + ADP + phosphate <=> acetyl-CoA(4-) + ATP + bicarbonate  (intracellular)
   Genes: CTB_1221 or CTB_1231 or CTB_2601 or CTB_2881

2. acetyl-CoA:enzyme N6-(dihydrolipoyl)lysine S-acetyltransferase (MNXR15075_i), EC 2.3.1.12
   dihydrolipoylprotein + acetyl-CoA(4-) <=> CoA + [Dihydrolipoyllysine-residue acetyltransferase] S-acetyldihydrolipoyllysine  (intracellular)
   Genes: CTB_2421 or CTB_2401 or CTB_2411 or CTB_5601

3. R03270 (MNXR59470_i), EC 1.2.4.1
   H(+) + [Dihydrolipoyllysine-residue acetyltransferase] S-acetyldihydrolipoyllysine + Thiamine diphosphate <=> 2-Hydroxyethyl-ThPP + Enzyme N6-(lipoyl)lysine  (intracellular)
   Genes: CTB_2401 or CTB_2411 or CTB_2421 or CTB_5601

4. pyruvate:thiamin diphosphate acetaldehydetransferase (decarboxylating) (MNXR59103_i), EC 1.2.4.1, 2.2.1.6, 4.1.1.1
   H(+) + H(+) + pyruvate + Thiamine diphosphate <=> CO(2) + 2-Hydroxyethyl-ThPP  (intracellular)
   Genes: CTB_2401 or CTB_2411 or CTB_2421 or CTB_5601 or MetaCyc_GJU4_259_MONOMER or MetaCyc_GJU4_260_MONOMER or MetaCyc_GJU4_261_MONOMER

5. GTP:oxaloacetate carboxy-lyase (adding GTP;phosphoenolpyruvate-forming) (MNXR55831_i), EC 4.1.1.32
   H(+) + oxaloacetate + GTP <=> CO(2) + GDP(2-) + phosphoenolpyruvate  (intracellular)
   Genes: CTB_7151 or MetaCyc_GJU4_751_MONOMER

6. ITP:oxaloacetate carboxy-lyase (adding ITP; phosphoenolpyruvate-forming) (MNXR57656_i), EC 4.1.1.32, 4.1.1.49
   H(+) + CO(2) + phosphoenolpyruvate + IDP <=> ITP(3-) + oxaloacetate  (intracellular)
   Genes: CTB_7151

7. (S)-malate:NAD+ oxidoreductase (MNXR3464_i), EC 1.1.1.299, 1.1.1.37, 1.1.1.38
   H(+) + NADH(2-) + oxaloacetate <=> NAD(+) + (S)-malate  (intracellular)
   Genes: CTB_3741

8. (S)-malate:NADP+ oxidoreductase (MNXR3468_i), EC 1.1.1.299, 1.1.1.82
   H(+) + oxaloacetate + NADPH <=> NADP(+) + (S)-malate  (intracellular)
   Genes: CTB_3741 or MetaCyc_GJU4_397_MONOMER

9. (S)-malate:NAD+ oxidoreductase (decarboxylating) (MNXR3470_i), EC 1.1.1.38, 1.1.1.39, 1.1.1.40, 4.1.1.3
   NAD(+) + (S)-malate <=> NADH(2-) + CO(2) + pyruvate  (intracellular)
   Genes: MetaCyc_GJU4_397_MONOMER

10. pyruvate:ferredoxin 2-oxidoreductase (CoA-acetylating) (MNXR56605_i), EC 1.2.7.-, 1.2.7.1
   H(+) + CO(2) + reduced ferredoxin + acetyl-CoA(4-) <=> CoA + oxidized ferredoxin + pyruvate  (intracellular)
   Genes: CTB_2401 or CTB_2411 or CTB_2421 or CTB_5601

11. ATP:pyruvate 2-O-phosphotransferase (MNXR4545_i), EC 2.7.1.40
   pyruvate + ATP <=> H(+) + ADP + phosphoenolpyruvate  (intracellular)
   Genes: CTB_3291 or CTB_5031 or MetaCyc_GJU4_351_MONOMER

12. NTP:pyruvate O2-phosphotransferase (MNXR15015_i), EC 2.7.1.40
   pyruvate + ribonucleoside triphosphate <=> ribonucleoside diphosphate + phosphoenolpyruvate  (intracellular)
   Genes: CTB_3291

13. ATP:oxaloacetate carboxy-lyase (transphosphorylating;phosphoenolpyruvate-forming) (MNXR4383_i), EC 4.1.1.49
   CO(2) + ADP + phosphoenolpyruvate <=> ATP + oxaloacetate  (intracellular)
   Genes: CTB_7151 or MetaCyc_GJU4_751_MONOMER

14. phosphate:oxaloacetate carboxy-lyase (adding phosphate;phosphoenolpyruvate-forming) (MNXR4381_i), EC 4.1.1.31
   H(+) + oxaloacetate + phosphate <=> CO(2) + H2O + phosphoenolpyruvate  (intracellular)
   Genes: CTB_7151

15. (S)-Malate:NADP+ oxidoreductase(oxaloacetate-decarboxylating) (MNXR3471_i), EC 1.1.1.38, 1.1.1.39, 1.1.1.40, 4.1.1.3
   CO(2) + pyruvate + NADPH <=> NADP(+) + (S)-malate  (intracellular)
   Genes: MetaCyc_GJU4_397_MONOMER

16. (S)-malate hydro-lyase (fumarate-forming) (MNXR2338_i), EC 4.2.1.2
   H2O + fumarate(2-) <=> (S)-malate  (intracellular)

17. diphosphate:oxaloacetate carboxy-lyase (transphosphorylating;phosphoenolpyruvate-forming) (MNXR6073_i), EC 4.1.1.38
   CO(2) + phosphoenolpyruvate + phosphate <=> diphosphate(3-) + oxaloacetate  (intracellular)
   Genes: MetaCyc_GJU4_751_MONOMER

18. ATP:pyruvate,water phosphotransferase (MNXR4414_i), EC 2.7.9.2
   H2O + pyruvate + ATP <=> 2 H(+) + AMP + phosphoenolpyruvate + phosphate  (intracellular)
   Genes: CTB_3291

19. Acetyl-CoA:formate C-acetyltransferase (MNXR4175_i), EC 1.97.1.4, 2.3.1.54
   CoA + pyruvate <=> acetyl-CoA(4-) + formate  (intracellular)
   Genes: CTB_2401 or CTB_2411 or CTB_2421 or CTB_5601

20. (R)-Lactate:NAD+ oxidoreductase (MNXR3212_i), EC 1.1.1.28
   H(+) + NADH(2-) + pyruvate <=> (R)-lactate + NAD(+)  (intracellular)

21. enzyme N6-(dihydrolipoyl)lysine:NAD+ oxidoreductase (MNXR60456_i), EC 1.8.1.4
   H(+) + NADH(2-) + Enzyme N6-(lipoyl)lysine <=> dihydrolipoylprotein + NAD(+)  (intracellular)
   Genes: CTB_5601 or CTB_0531 or CTB_0541 or CTB_3991 or CTB_3381 or CTB_2401 or CTB_2411 or CTB_2421

22. (S)-Lactate:NAD+ oxidoreductase (MNXR3215_i), EC 1.1.1.27
   H(+) + NADH(2-) + pyruvate <=> (S)-lactate + NAD(+)  (intracellular)

23. Succinate:ubiquinone oxidoreductase (MNXR35686_i), EC 1.3.5.1
   succinate(2-) + Ubiquinone <=> Ubiquinol + fumarate(2-)  (intracellular)
   Genes: CTB_5941

Genes: CTB_2401, CTB_2411, CTB_2421, CTB_5601, MetaCyc_GJU4_259_MONOMER, MetaCyc_GJU4_260_MONOMER, MetaCyc_GJU4_261_MONOMER, CTB_3291, CTB_5031, MetaCyc_GJU4_351_MONOMER, CTB_0531, CTB_0541, CTB_3991, CTB_3381, CTB_7151, MetaCyc_GJU4_751_MONOMER, CTB_3741, CTB_1221, CTB_1231, CTB_2601, CTB_2881, CTB_5941, MetaCyc_GJU4_397_MONOMER